Biosynthesis of secondary metabolites - Yersinia pestis A1122 (part 1 of 3)
KEGG pathway ypt01110
Organism: Yersinia pestis A1122 (Prokaryotes > Bacteria > Enterobacteria > Yersinia)
Derived from the reference map by orthology, which does not show that the pathway is active here.
Class: Pathway map

## Heme biosynthesis, plants and bacteria, glutamate => heme (module M00121, complete in this genome)
1. L-Glutamate <=> L-Glutamyl-tRNA(Glu). tRNA(Glu) + L-Glutamate + ATP <=> L-Glutamyl-tRNA(Glu) + Diphosphate + AMP (R05578, EC 6.1.1.17). Catalysed by glutamyl-tRNA synthetase: gltX (A1122_11060).
2. L-Glutamyl-tRNA(Glu) <=> (S)-4-Amino-5-oxopentanoate. L-Glutamyl-tRNA(Glu) + NADPH + H+ <=> (S)-4-Amino-5-oxopentanoate + tRNA(Glu) + NADP+ (R04109, EC 1.2.1.70). Catalysed by glutamyl-tRNA reductase: hemA (A1122_16085).
3. (S)-4-Amino-5-oxopentanoate <=> 5-Aminolevulinate. 5-Aminolevulinate <=> (S)-4-Amino-5-oxopentanoate (R02272, EC 5.4.3.8). Catalysed by glutamate-1-semialdehyde 2,1-aminomutase: A1122_08975.
4. 5-Aminolevulinate <=> Porphobilinogen. 2 5-Aminolevulinate <=> Porphobilinogen + 2 H2O (R00036, EC 4.2.1.24). Catalysed by porphobilinogen synthase: A1122_06990.
5. Porphobilinogen <=> Hydroxymethylbilane. 4 Porphobilinogen + H2O <=> Hydroxymethylbilane + 4 Ammonia (R00084, EC 2.5.1.61). Catalysed by hydroxymethylbilane synthase: hemC (A1122_06585).
6. Hydroxymethylbilane <=> Uroporphyrinogen III. Hydroxymethylbilane <=> Uroporphyrinogen III + H2O (R03165, EC 4.2.1.75). Catalysed by uroporphyrinogen-III synthase: hemD (A1122_06580).
7. Uroporphyrinogen III <=> Coproporphyrinogen III. Uroporphyrinogen III <=> Coproporphyrinogen III + 4 CO2 (R03197, EC 4.1.1.37). Catalysed by uroporphyrinogen decarboxylase: hemE (A1122_07180).
8. Coproporphyrinogen III <=> Protoporphyrinogen IX. Coproporphyrinogen III + Oxygen <=> Protoporphyrinogen IX + 2 CO2 + 2 H2O (R03220, EC 1.3.3.3). Catalysed by coproporphyrinogen III oxidase: A1122_10810. Alternatively: Coproporphyrinogen III + 2 S-Adenosyl-L-methionine <=> Protoporphyrinogen IX + 2 CO2 + 2 L-Methionine + 2 5'-Deoxyadenosine (R06895, EC 1.3.98.3). Catalysed by oxygen-independent coproporphyrinogen III oxidase: A1122_05045.
9. Protoporphyrinogen IX <=> Protoporphyrin. Protoporphyrinogen IX + 3 Quinone <=> Protoporphyrin + 3 Hydroquinone (R09489, EC 1.3.5.3). Catalysed by menaquinone-dependent protoporphyrinogen oxidase: hemG (A1122_07045).
10. Protoporphyrin <=> Heme. Protoporphyrin + Fe2+ <=> Heme + 2 H+ (R00310, EC 4.98.1.1). Catalysed by protoporphyrin/coproporphyrin ferrochelatase: hemH (A1122_10375).

## Valine/isoleucine biosynthesis, pyruvate => valine / 2-oxobutanoate => isoleucine (module M00019, complete in this genome)
1. Pyruvate <=> (S)-2-Acetolactate. (S)-2-Acetolactate + CO2 <=> 2 Pyruvate (R00226, EC 2.2.1.6). Catalysed by acetolactate synthase I/II/III large subunit: A1122_02380, A1122_06310, A1122_14675; acetolactate synthase I/III small subunit: ilvH (A1122_02375), A1122_14670; acetolactate synthase II small subunit: ilvM (A1122_06315).
2. (S)-2-Acetolactate <=> 3-Hydroxy-3-methyl-2-oxobutanoic acid (R05071, EC 1.1.1.86). Catalysed by ketol-acid reductoisomerase: A1122_06370.
3. 3-Hydroxy-3-methyl-2-oxobutanoic acid <=> (R)-2,3-Dihydroxy-3-methylbutanoate. (R)-2,3-Dihydroxy-3-methylbutanoate + NADP+ <=> 3-Hydroxy-3-methyl-2-oxobutanoic acid + NADPH + H+ (R04440, EC 1.1.1.86). Catalysed by ketol-acid reductoisomerase: A1122_06370.
  Alternative to steps 2-3: (S)-2-Acetolactate => (R)-2,3-Dihydroxy-3-methylbutanoate. (R)-2,3-Dihydroxy-3-methylbutanoate + NADP+ <=> (S)-2-Acetolactate + NADPH + H+ (R04439, EC 1.1.1.86). Catalysed by ketol-acid reductoisomerase: A1122_06370.
4. (R)-2,3-Dihydroxy-3-methylbutanoate <=> 3-Methyl-2-oxobutanoic acid. (R)-2,3-Dihydroxy-3-methylbutanoate <=> 3-Methyl-2-oxobutanoic acid + H2O (R04441, EC 4.2.1.9). Catalysed by dihydroxy-acid dehydratase: A1122_06325.
5. 3-Methyl-2-oxobutanoic acid <=> L-Valine. L-Valine + 2-Oxoglutarate <=> 3-Methyl-2-oxobutanoic acid + L-Glutamate (R01214, EC 2.6.1.42). Catalysed by branched-chain amino acid aminotransferase: A1122_06320.
6. New starting compound: 2-Oxobutanoate <=> (S)-2-Aceto-2-hydroxybutanoate. Pyruvate + 2-Oxobutanoate <=> (S)-2-Aceto-2-hydroxybutanoate + CO2 (R08648, EC 2.2.1.6). Catalysed by acetolactate synthase I/II/III large subunit: A1122_02380, A1122_06310, A1122_14675; acetolactate synthase I/III small subunit: ilvH, A1122_14670; acetolactate synthase II small subunit: ilvM.
7. (S)-2-Aceto-2-hydroxybutanoate <=> (R)-3-Hydroxy-3-methyl-2-oxopentanoate (R05069, EC 1.1.1.86). Catalysed by ketol-acid reductoisomerase: A1122_06370.
8. (R)-3-Hydroxy-3-methyl-2-oxopentanoate <=> (R)-2,3-Dihydroxy-3-methylpentanoate. (R)-2,3-Dihydroxy-3-methylpentanoate + NADP+ <=> (R)-3-Hydroxy-3-methyl-2-oxopentanoate + NADPH + H+ (R05068, EC 1.1.1.86). Catalysed by ketol-acid reductoisomerase: A1122_06370.
9. (R)-2,3-Dihydroxy-3-methylpentanoate <=> (S)-3-Methyl-2-oxopentanoic acid. (R)-2,3-Dihydroxy-3-methylpentanoate <=> (S)-3-Methyl-2-oxopentanoic acid + H2O (R05070, EC 4.2.1.9). Catalysed by dihydroxy-acid dehydratase: A1122_06325.
10. (S)-3-Methyl-2-oxopentanoic acid <=> L-Isoleucine. L-Isoleucine + 2-Oxoglutarate <=> (S)-3-Methyl-2-oxopentanoic acid + L-Glutamate (R02199, EC 2.6.1.42). Catalysed by branched-chain amino acid aminotransferase: A1122_06320.

## Histidine biosynthesis, PRPP => histidine (module M00026, complete in this genome)
1. 5-Phospho-alpha-D-ribose 1-diphosphate <=> 1-(5-Phospho-D-ribosyl)-ATP. 1-(5-Phospho-D-ribosyl)-ATP + Diphosphate <=> ATP + 5-Phospho-alpha-D-ribose 1-diphosphate (R01071, EC 2.4.2.17). Catalysed by ATP phosphoribosyltransferase: hisG (A1122_18155).
2. 1-(5-Phospho-D-ribosyl)-ATP <=> Phosphoribosyl-AMP. 1-(5-Phospho-D-ribosyl)-ATP + H2O <=> Phosphoribosyl-AMP + Diphosphate (R04035, EC 3.6.1.31). Catalysed by phosphoribosyl-AMP cyclohydrolase / phosphoribosyl-ATP pyrophosphohydrolase: A1122_18190.
3. Phosphoribosyl-AMP <=> 5-(5-Phospho-D-ribosylaminoformimino)-1-(5-phosphoribosyl)-imidazole-4-carboxamide. Phosphoribosyl-AMP + H2O <=> 5-(5-Phospho-D-ribosylaminoformimino)-1-(5-phosphoribosyl)-imidazole-4-carboxamide (R04037, EC 3.5.4.19). Catalysed by phosphoribosyl-AMP cyclohydrolase / phosphoribosyl-ATP pyrophosphohydrolase: A1122_18190.
4. 5-(5-Phospho-D-ribosylaminoformimino)-1-(5-phosphoribosyl)-imidazole-4-carboxamide <=> N-(5'-Phospho-D-1'-ribulosylformimino)-5-amino-1-(5''-phospho-D-ribosyl)-4-imidazolecarboxamide (R04640, EC 5.3.1.16). Catalysed by phosphoribosylformimino-5-aminoimidazole carboxamide ribotide isomerase: A1122_18180.
5. N-(5'-Phospho-D-1'-ribulosylformimino)-5-amino-1-(5''-phospho-D-ribosyl)-4-imidazolecarboxamide <=> D-erythro-1-(Imidazol-4-yl)glycerol 3-phosphate. N-(5'-Phospho-D-1'-ribulosylformimino)-5-amino-1-(5''-phospho-D-ribosyl)-4-imidazolecarboxamide + L-Glutamine <=> D-erythro-1-(Imidazol-4-yl)glycerol 3-phosphate + 1-(5'-Phosphoribosyl)-5-amino-4-imidazolecarboxamide + L-Glutamate (R04558, EC 4.3.2.10). Catalysed by imidazole glycerol-phosphate synthase subunit HisF: A1122_18185; imidazole glycerol-phosphate synthase subunit HisH: hisH (A1122_18175).
6. D-erythro-1-(Imidazol-4-yl)glycerol 3-phosphate <=> 3-(Imidazol-4-yl)-2-oxopropyl phosphate. D-erythro-1-(Imidazol-4-yl)glycerol 3-phosphate <=> 3-(Imidazol-4-yl)-2-oxopropyl phosphate + H2O (R03457, EC 4.2.1.19). Catalysed by imidazoleglycerol-phosphate dehydratase / histidinol-phosphatase: A1122_18170.
7. 3-(Imidazol-4-yl)-2-oxopropyl phosphate <=> L-Histidinol phosphate. L-Histidinol phosphate + 2-Oxoglutarate <=> 3-(Imidazol-4-yl)-2-oxopropyl phosphate + L-Glutamate (R03243, EC 2.6.1.9). Catalysed by histidinol-phosphate aminotransferase: A1122_18165.
8. L-Histidinol phosphate <=> L-Histidinol. L-Histidinol phosphate + H2O <=> L-Histidinol + Orthophosphate (R03013, EC 3.1.3.15). Catalysed by imidazoleglycerol-phosphate dehydratase / histidinol-phosphatase: A1122_18170.
9. L-Histidinol <=> L-Histidinal. L-Histidinol + NAD+ <=> L-Histidinal + NADH + H+ (R03012, EC 1.1.1.23). Catalysed by histidinol dehydrogenase: hisD (A1122_18160).
10. L-Histidinal <=> L-Histidine. L-Histidinal + H2O + NAD+ <=> L-Histidine + NADH + H+ (R01163, EC 1.1.1.23). Catalysed by histidinol dehydrogenase: hisD.

## Riboflavin biosynthesis, plants and bacteria, GTP => riboflavin/FMN/FAD (module M00125, complete in this genome)
1. GTP <=> 2,5-Diamino-6-(5-phospho-D-ribosylamino)pyrimidin-4(3H)-one. GTP + 4 H2O <=> Formate + 2,5-Diamino-6-(5-phospho-D-ribosylamino)pyrimidin-4(3H)-one + 2 Orthophosphate (R00425, EC 3.5.4.25). Catalysed by GTP cyclohydrolase II: ribA (A1122_15035).
2. 2,5-Diamino-6-(5-phospho-D-ribosylamino)pyrimidin-4(3H)-one <=> 5-Amino-6-(5'-phosphoribosylamino)uracil. 2,5-Diamino-6-(5-phospho-D-ribosylamino)pyrimidin-4(3H)-one + H2O <=> 5-Amino-6-(5'-phosphoribosylamino)uracil + Ammonia (R03459, EC 3.5.4.26). Catalysed by diaminohydroxyphosphoribosylaminopyrimidine deaminase / 5-amino-6-(5-phosphoribosylamino)uracil reductase: ribD (A1122_10045).
3. 5-Amino-6-(5'-phosphoribosylamino)uracil <=> 5-Amino-6-(5'-phospho-D-ribitylamino)uracil. 5-Amino-6-(5'-phospho-D-ribitylamino)uracil + NADP+ <=> 5-Amino-6-(5'-phosphoribosylamino)uracil + NADPH + H+ (R03458, EC 1.1.1.193). Catalysed by diaminohydroxyphosphoribosylaminopyrimidine deaminase / 5-amino-6-(5-phosphoribosylamino)uracil reductase: ribD.
4. 5-Amino-6-(5'-phospho-D-ribitylamino)uracil <=> 5-Amino-6-(1-D-ribitylamino)uracil. 5-Amino-6-(5'-phospho-D-ribitylamino)uracil + H2O <=> 5-Amino-6-(1-D-ribitylamino)uracil + Orthophosphate (R07280, EC 3.1.3.104). Catalysed by FMN hydrolase / 5-amino-6-(5-phospho-D-ribitylamino)uracil phosphatase: A1122_06625.
5. New starting compound: D-Ribulose 5-phosphate <=> L-3,4-Dihydroxybutan-2-one 4-phosphate. D-Ribulose 5-phosphate <=> L-3,4-Dihydroxybutan-2-one 4-phosphate + Formate (R07281, EC 4.1.99.12). Catalysed by 3,4-dihydroxy 2-butanone 4-phosphate synthase: ribB (A1122_01780).
6. 5-Amino-6-(1-D-ribitylamino)uracil + L-3,4-Dihydroxybutan-2-one 4-phosphate <=> 6,7-Dimethyl-8-(D-ribityl)lumazine. 5-Amino-6-(1-D-ribitylamino)uracil + L-3,4-Dihydroxybutan-2-one 4-phosphate <=> 6,7-Dimethyl-8-(D-ribityl)lumazine + 2 H2O + Orthophosphate (R04457, EC 2.5.1.78). Catalysed by 6,7-dimethyl-8-ribityllumazine synthase: ribH (A1122_10050).
7. 6,7-Dimethyl-8-(D-ribityl)lumazine <=> Riboflavin. 2 6,7-Dimethyl-8-(D-ribityl)lumazine <=> Riboflavin + 5-Amino-6-(1-D-ribitylamino)uracil (R00066, EC 2.5.1.9). Catalysed by riboflavin synthase: A1122_14185.
8. Riboflavin <=> FMN. ATP + Riboflavin <=> ADP + FMN (R00549, EC 2.7.1.26). Catalysed by riboflavin kinase / FMN adenylyltransferase: A1122_02715.
9. FMN <=> FAD. ATP + FMN <=> Diphosphate + FAD (R00161, EC 2.7.7.2). Catalysed by riboflavin kinase / FMN adenylyltransferase: A1122_02715.

## Menaquinone biosynthesis, chorismate (+ polyprenyl-PP) => menaquinol (module M00116, complete in this genome)
1. Chorismate <=> Isochorismate (R01717, EC 5.4.4.2). Catalysed by menaquinone-specific isochorismate synthase: A1122_13485.
2. Isochorismate <=> 2-Succinyl-5-enolpyruvyl-6-hydroxy-3-cyclohexene-1-carboxylate. Isochorismate + 2-Oxoglutarate <=> 2-Succinyl-5-enolpyruvyl-6-hydroxy-3-cyclohexene-1-carboxylate + CO2 (R08165, EC 2.2.1.9). Catalysed by 2-succinyl-5-enolpyruvyl-6-hydroxy-3-cyclohexene-1-carboxylate synthase: A1122_13490.
3. 2-Succinyl-5-enolpyruvyl-6-hydroxy-3-cyclohexene-1-carboxylate <=> (1R,6R)-6-Hydroxy-2-succinylcyclohexa-2,4-diene-1-carboxylate. 2-Succinyl-5-enolpyruvyl-6-hydroxy-3-cyclohexene-1-carboxylate <=> (1R,6R)-6-Hydroxy-2-succinylcyclohexa-2,4-diene-1-carboxylate + Pyruvate (R08166, EC 4.2.99.20). Catalysed by 2-succinyl-6-hydroxy-2,4-cyclohexadiene-1-carboxylate synthase: A1122_13495.
4. (1R,6R)-6-Hydroxy-2-succinylcyclohexa-2,4-diene-1-carboxylate <=> 2-Succinylbenzoate. 2-Succinylbenzoate + H2O <=> (1R,6R)-6-Hydroxy-2-succinylcyclohexa-2,4-diene-1-carboxylate (R04031, EC 4.2.1.113). Catalysed by o-succinylbenzoate synthase: A1122_13505.
5. 2-Succinylbenzoate <=> 2-Succinylbenzoyl-CoA. ATP + 2-Succinylbenzoate + CoA <=> AMP + Diphosphate + 2-Succinylbenzoyl-CoA (R04030, EC 6.2.1.26). Catalysed by o-succinylbenzoate---CoA ligase: A1122_13510.
6. 2-Succinylbenzoyl-CoA <=> 1,4-Dihydroxy-2-naphthoyl-CoA. 2-Succinylbenzoyl-CoA <=> 1,4-Dihydroxy-2-naphthoyl-CoA + H2O (R07263, EC 4.1.3.36). Catalysed by naphthoate synthase: A1122_13500.
7. 1,4-Dihydroxy-2-naphthoyl-CoA <=> 1,4-Dihydroxy-2-naphthoate. 1,4-Dihydroxy-2-naphthoyl-CoA + H2O <=> 1,4-Dihydroxy-2-naphthoate + CoA (R07262, EC 3.1.2.28). Catalysed by 1,4-dihydroxy-2-naphthoyl-CoA hydrolase: A1122_14115.
8. 1,4-Dihydroxy-2-naphthoate + all-trans-Polyprenyl diphosphate <=> Demethylmenaquinol. all-trans-Polyprenyl diphosphate + 1,4-Dihydroxy-2-naphthoate <=> Demethylmenaquinol + Diphosphate + CO2 (R10757, EC 2.5.1.74). Catalysed by 1,4-dihydroxy-2-naphthoate polyprenyltransferase: A1122_04625.
9. Demethylmenaquinol <=> Menaquinol. Demethylmenaquinol + S-Adenosyl-L-methionine <=> Menaquinol + S-Adenosyl-L-homocysteine (R09736, EC 2.1.1.163). Catalysed by demethylmenaquinone methyltransferase / 2-methoxy-6-polyprenyl-1,4-benzoquinol methylase: ubiE (A1122_06940).

## Ubiquinone biosynthesis, prokaryotes, chorismate (+ polyprenyl-PP) => ubiquinol (module M00117, complete in this genome)
1. Chorismate <=> 4-Hydroxybenzoate. 4-Hydroxybenzoate + Pyruvate <=> Chorismate (R01302, EC 4.1.3.40). Catalysed by chorismate lyase: ubiC (A1122_03585).
2. 4-Hydroxybenzoate + all-trans-Polyprenyl diphosphate <=> 4-Hydroxy-3-polyprenylbenzoate. all-trans-Polyprenyl diphosphate + 4-Hydroxybenzoate <=> 4-Hydroxy-3-polyprenylbenzoate + Diphosphate (R05000, EC 2.5.1.39). Catalysed by 4-hydroxybenzoate polyprenyltransferase: ubiA (A1122_03580).
3. 4-Hydroxy-3-polyprenylbenzoate <=> 2-Polyprenylphenol. 2-Polyprenylphenol + CO2 <=> 4-Hydroxy-3-polyprenylbenzoate (R04985, EC 4.1.1.98). Catalysed by 4-hydroxy-3-polyprenylbenzoate decarboxylase: A1122_07000; flavin prenyltransferase: A1122_12170.
4. 2-Polyprenylphenol <=> 2-Polyprenyl-6-hydroxyphenol. 2-Polyprenylphenol + NADPH + H+ + Oxygen <=> 2-Polyprenyl-6-hydroxyphenol + NADP+ + H2O (R08768, EC 1.14.13.240). Catalysed by 2-polyprenylphenol 6-hydroxylase: A1122_00475.
5. 2-Polyprenyl-6-hydroxyphenol <=> 2-Polyprenyl-6-methoxyphenol. 2-Polyprenyl-6-hydroxyphenol + S-Adenosyl-L-methionine <=> 2-Polyprenyl-6-methoxyphenol + S-Adenosyl-L-homocysteine (R08769, EC 2.1.1.222). Catalysed by 2-polyprenyl-6-hydroxyphenyl methylase / 3-demethylubiquinone-9 3-methyltransferase: A1122_19965.
6. 2-Polyprenyl-6-methoxyphenol <=> 2-Methoxy-6-all-trans-polyprenyl-1,4-benzoquinol. 2-Polyprenyl-6-methoxyphenol + Oxygen <=> 2-Methoxy-6-all-trans-polyprenyl-1,4-benzoquinol + H2O (R12658, EC 1.14.13.-). Catalysed by 2-octaprenyl-6-methoxyphenol hydroxylase: A1122_00470.
7. 2-Methoxy-6-all-trans-polyprenyl-1,4-benzoquinol <=> 5-Methoxy-2-methyl-3-(all-trans-polyprenyl)benzene-1,4-diol. S-Adenosyl-L-methionine + 2-Methoxy-6-all-trans-polyprenyl-1,4-benzoquinol <=> S-Adenosyl-L-homocysteine + 5-Methoxy-2-methyl-3-(all-trans-polyprenyl)benzene-1,4-diol (R09737, EC 2.1.1.201). Catalysed by demethylmenaquinone methyltransferase / 2-methoxy-6-polyprenyl-1,4-benzoquinol methylase: ubiE.
8. 5-Methoxy-2-methyl-3-(all-trans-polyprenyl)benzene-1,4-diol <=> 3-Demethylubiquinol. 5-Methoxy-2-methyl-3-(all-trans-polyprenyl)benzene-1,4-diol + Reduced acceptor + Oxygen <=> 3-Demethylubiquinol + Acceptor + H2O (R12067, EC 1.14.99.60). Catalysed by 3-demethoxyubiquinol 3-hydroxylase: ubiF (A1122_12995).
9. 3-Demethylubiquinol <=> Ubiquinol. S-Adenosyl-L-methionine + 3-Demethylubiquinol <=> S-Adenosyl-L-homocysteine + Ubiquinol (R12657, EC 2.1.1.64). Catalysed by 2-polyprenyl-6-hydroxyphenyl methylase / 3-demethylubiquinone-9 3-methyltransferase: A1122_19965.

## Siroheme biosynthesis, glutamyl-tRNA => siroheme (module M00846, complete in this genome)
1. L-Glutamyl-tRNA(Glu) <=> (S)-4-Amino-5-oxopentanoate. Reaction R04109 (hemA), as in step 2 of module M00121.
2. (S)-4-Amino-5-oxopentanoate <=> 5-Aminolevulinate. Reaction R02272 (A1122_08975), as in step 3 of module M00121.
3. 5-Aminolevulinate <=> Porphobilinogen. Reaction R00036 (A1122_06990), as in step 4 of module M00121.
4. Porphobilinogen <=> Hydroxymethylbilane. Reaction R00084 (hemC), as in step 5 of module M00121.
5. Hydroxymethylbilane <=> Uroporphyrinogen III. Reaction R03165 (hemD), as in step 6 of module M00121.
6. Uroporphyrinogen III <=> Precorrin 2. 2 S-Adenosyl-L-methionine + Uroporphyrinogen III <=> 2 S-Adenosyl-L-homocysteine + Precorrin 2 (R03194, EC 2.1.1.107). Catalysed by uroporphyrin-III C-methyltransferase / precorrin-2 dehydrogenase / sirohydrochlorin ferrochelatase: cysG (A1122_04355), A1122_09095; uroporphyrin-III C-methyltransferase: A1122_06575.
7. Precorrin 2 <=> Sirohydrochlorin. Precorrin 2 + NAD+ <=> Sirohydrochlorin + NADH + H+ (R03947, EC 1.3.1.76). Catalysed by uroporphyrin-III C-methyltransferase / precorrin-2 dehydrogenase / sirohydrochlorin ferrochelatase: cysG, A1122_09095.
8. Sirohydrochlorin <=> Siroheme. Siroheme + 2 H+ <=> Fe2+ + Sirohydrochlorin (R02864, EC 4.99.1.4). Catalysed by uroporphyrin-III C-methyltransferase / precorrin-2 dehydrogenase / sirohydrochlorin ferrochelatase: cysG, A1122_09095.

## Ubiquinone biosynthesis, O2-independent, prokaryotes, chorismate (+ polyprenyl-PP) => ubiquinol (module M00989, complete in this genome)
1. Chorismate <=> 4-Hydroxybenzoate. Reaction R01302 (ubiC), as in step 1 of module M00117.
2. 4-Hydroxybenzoate + all-trans-Polyprenyl diphosphate <=> 4-Hydroxy-3-polyprenylbenzoate. Reaction R05000 (ubiA), as in step 2 of module M00117.
3. 4-Hydroxy-3-polyprenylbenzoate <=> 2-Polyprenylphenol. Reaction R04985 (A1122_07000, A1122_12170), as in step 3 of module M00117.
4. 2-Polyprenylphenol <=> 2-Polyprenyl-6-hydroxyphenol. 2-Polyprenylphenol + Prephenate + Acceptor <=> 2-Polyprenyl-6-hydroxyphenol + Phenylpyruvate + CO2 + Reduced acceptor (R13439, EC 1.97.1.15). Catalysed by 2-(all-trans-polyprenyl)phenol 6-hydroxylase (prephenate) UbiU: A1122_08510; 2-(all-trans-polyprenyl)phenol 6-hydroxylase (prephenate) UbiV: A1122_08505.
5. 2-Polyprenyl-6-hydroxyphenol <=> 2-Polyprenyl-6-methoxyphenol. Reaction R08769 (A1122_19965), as in step 5 of module M00117.
6. 2-Polyprenyl-6-methoxyphenol <=> 2-Methoxy-6-all-trans-polyprenyl-1,4-benzoquinol. 2-Polyprenyl-6-methoxyphenol + Prephenate + Acceptor <=> 2-Methoxy-6-all-trans-polyprenyl-1,4-benzoquinol + Phenylpyruvate + CO2 + Reduced acceptor (R13440, EC 1.97.1.15). Catalysed by 2-(all-trans-polyprenyl)phenol 6-hydroxylase (prephenate) UbiU: A1122_08510; 2-(all-trans-polyprenyl)phenol 6-hydroxylase (prephenate) UbiV: A1122_08505.
7. 2-Methoxy-6-all-trans-polyprenyl-1,4-benzoquinol <=> 5-Methoxy-2-methyl-3-(all-trans-polyprenyl)benzene-1,4-diol. Reaction R09737 (ubiE), as in step 7 of module M00117.
8. 5-Methoxy-2-methyl-3-(all-trans-polyprenyl)benzene-1,4-diol <=> 3-Demethylubiquinol. 5-Methoxy-2-methyl-3-(all-trans-polyprenyl)benzene-1,4-diol + Prephenate + Acceptor <=> 3-Demethylubiquinol + Phenylpyruvate + CO2 + Reduced acceptor (R13441, EC 1.97.1.15). Catalysed by 2-(all-trans-polyprenyl)phenol 6-hydroxylase (prephenate) UbiU: A1122_08510; 2-(all-trans-polyprenyl)phenol 6-hydroxylase (prephenate) UbiV: A1122_08505.
9. 3-Demethylubiquinol <=> Ubiquinol. Reaction R12657 (A1122_19965), as in step 9 of module M00117.

## Shikimate pathway, phosphoenolpyruvate + erythrose-4P => chorismate (module M00022, complete in this genome)
1. Phosphoenolpyruvate + D-Erythrose 4-phosphate <=> 2-Dehydro-3-deoxy-D-arabino-heptonate 7-phosphate. Phosphoenolpyruvate + D-Erythrose 4-phosphate + H2O <=> 2-Dehydro-3-deoxy-D-arabino-heptonate 7-phosphate + Orthophosphate (R01826, EC 2.5.1.54). Catalysed by 3-deoxy-7-phosphoheptulonate synthase: A1122_09540, A1122_14085, A1122_19515.
2. 2-Dehydro-3-deoxy-D-arabino-heptonate 7-phosphate <=> 3-Dehydroquinate. 2-Dehydro-3-deoxy-D-arabino-heptonate 7-phosphate <=> 3-Dehydroquinate + Orthophosphate (R03083, EC 4.2.3.4). Catalysed by 3-dehydroquinate synthase: aroB (A1122_04385).
3. 3-Dehydroquinate <=> 3-Dehydroshikimate. 3-Dehydroquinate <=> 3-Dehydroshikimate + H2O (R03084, EC 4.2.1.10). Catalysed by 3-dehydroquinate dehydratase II: A1122_07725.
4. 3-Dehydroshikimate <=> Shikimate. Shikimate + NADP+ <=> 3-Dehydroshikimate + NADPH + H+ (R02413, EC 1.1.1.25). Catalysed by shikimate dehydrogenase: aroE (A1122_03915).
5. Shikimate <=> Shikimate 3-phosphate. ATP + Shikimate <=> ADP + Shikimate 3-phosphate (R02412, EC 2.7.1.71). Catalysed by shikimate kinase: aroK (A1122_04390), aroL (A1122_09900).
6. Shikimate 3-phosphate <=> 5-O-(1-Carboxyvinyl)-3-phosphoshikimate. Phosphoenolpyruvate + Shikimate 3-phosphate <=> Orthophosphate + 5-O-(1-Carboxyvinyl)-3-phosphoshikimate (R03460, EC 2.5.1.19). Catalysed by 3-phosphoshikimate 1-carboxyvinyltransferase: A1122_19075.
7. 5-O-(1-Carboxyvinyl)-3-phosphoshikimate <=> Chorismate. 5-O-(1-Carboxyvinyl)-3-phosphoshikimate <=> Chorismate + Orthophosphate (R01714, EC 4.2.3.5). Catalysed by chorismate synthase: A1122_12290.

## Tryptophan biosynthesis, chorismate => tryptophan (module M00023, complete in this genome)
1. Chorismate <=> Anthranilate. Chorismate + Ammonia <=> Anthranilate + Pyruvate + H2O (R00985, EC 4.1.3.27). Catalysed by anthranilate synthase component I: A1122_15100; anthranilate synthase component II: A1122_15105. Alternatively: Chorismate + L-Glutamine <=> Anthranilate + Pyruvate + L-Glutamate (R00986, EC 4.1.3.27). Catalysed by anthranilate synthase component I: A1122_15100; anthranilate synthase component II: A1122_15105.
2. Anthranilate <=> N-(5-Phospho-D-ribosyl)anthranilate. N-(5-Phospho-D-ribosyl)anthranilate + Diphosphate <=> Anthranilate + 5-Phospho-alpha-D-ribose 1-diphosphate (R01073, EC 2.4.2.18). Catalysed by anthranilate phosphoribosyltransferase: trpD (A1122_15110).
3. N-(5-Phospho-D-ribosyl)anthranilate <=> 1-(2-Carboxyphenylamino)-1-deoxy-D-ribulose 5-phosphate (R03509, EC 5.3.1.24). Catalysed by indole-3-glycerol phosphate synthase / phosphoribosylanthranilate isomerase: A1122_15115.
4. 1-(2-Carboxyphenylamino)-1-deoxy-D-ribulose 5-phosphate <=> Indoleglycerol phosphate. 1-(2-Carboxyphenylamino)-1-deoxy-D-ribulose 5-phosphate <=> Indoleglycerol phosphate + CO2 + H2O (R03508, EC 4.1.1.48). Catalysed by indole-3-glycerol phosphate synthase / phosphoribosylanthranilate isomerase: A1122_15115.
5. Indoleglycerol phosphate <=> L-Tryptophan. L-Serine + Indoleglycerol phosphate <=> L-Tryptophan + D-Glyceraldehyde 3-phosphate + H2O (R02722, EC 4.2.1.20). Catalysed by tryptophan synthase alpha chain: trpA (A1122_15125); tryptophan synthase beta chain: A1122_15120.

## Glyoxylate cycle (module M00012, complete in this genome)
1. Acetyl-CoA + Oxaloacetate <=> Citrate. Citrate + CoA <=> Acetyl-CoA + H2O + Oxaloacetate (R00351, EC 2.3.3.1). Catalysed by citrate synthase: gltA (A1122_19395).
2. Citrate <=> cis-Aconitate. Citrate <=> cis-Aconitate + H2O (R01325, EC 4.2.1.3). Catalysed by aconitate hydratase: A1122_15040; aconitate hydratase 2 / 2-methylisocitrate dehydratase: A1122_08830.
3. cis-Aconitate <=> Isocitrate. Isocitrate <=> cis-Aconitate + H2O (R01900, EC 4.2.1.3). Catalysed by aconitate hydratase: A1122_15040; aconitate hydratase 2 / 2-methylisocitrate dehydratase: A1122_08830.
4. Isocitrate <=> Glyoxylate. Isocitrate <=> Succinate + Glyoxylate (R00479, EC 4.1.3.1). Catalysed by isocitrate/methylisocitrate lyase: A1122_07230.
5. Acetyl-CoA + Glyoxylate <=> (S)-Malate. (S)-Malate + CoA <=> Acetyl-CoA + H2O + Glyoxylate (R00472, EC 2.3.3.9). Catalysed by malate synthase: A1122_07225.
6. (S)-Malate <=> Oxaloacetate. (S)-Malate + NAD+ <=> Oxaloacetate + NADH + H+ (R00342, EC 1.1.1.37). Catalysed by malate dehydrogenase: A1122_08320.

## Threonine biosynthesis, aspartate => homoserine => threonine (module M00018, complete in this genome)
1. L-Aspartate <=> 4-Phospho-L-aspartate. ATP + L-Aspartate <=> ADP + 4-Phospho-L-aspartate (R00480, EC 2.7.2.4). Catalysed by aspartate kinase: A1122_07270; bifunctional aspartokinase / homoserine dehydrogenase 1: thrA (A1122_02785); bifunctional aspartokinase / homoserine dehydrogenase 2: metL (A1122_04565).
2. 4-Phospho-L-aspartate <=> L-Aspartate 4-semialdehyde. L-Aspartate 4-semialdehyde + Orthophosphate + NADP+ <=> 4-Phospho-L-aspartate + NADPH + H+ (R02291, EC 1.2.1.11). Catalysed by aspartate-semialdehyde dehydrogenase: A1122_06080.
3. L-Aspartate 4-semialdehyde <=> L-Homoserine. L-Homoserine + NAD+ <=> L-Aspartate 4-semialdehyde + NADH + H+ (R01773, EC 1.1.1.3). Catalysed by bifunctional aspartokinase / homoserine dehydrogenase 1: thrA; bifunctional aspartokinase / homoserine dehydrogenase 2: metL. Alternatively: L-Homoserine + NADP+ <=> L-Aspartate 4-semialdehyde + NADPH + H+ (R01775, EC 1.1.1.3). Catalysed by bifunctional aspartokinase / homoserine dehydrogenase 1: thrA; bifunctional aspartokinase / homoserine dehydrogenase 2: metL.
4. L-Homoserine <=> O-Phospho-L-homoserine. ATP + L-Homoserine <=> ADP + O-Phospho-L-homoserine (R01771, EC 2.7.1.39). Catalysed by homoserine kinase: A1122_02780.
5. O-Phospho-L-homoserine <=> L-Threonine. O-Phospho-L-homoserine + H2O <=> L-Threonine + Orthophosphate (R01466, EC 4.2.3.1). Catalysed by threonine synthase: A1122_02775.

## Pantothenate biosynthesis, valine/L-aspartate => pantothenate (module M00119, complete in this genome)
1. L-Valine <=> 3-Methyl-2-oxobutanoic acid. Reaction R01214 (A1122_06320), as in step 5 of module M00019.
2. 3-Methyl-2-oxobutanoic acid <=> 2-Dehydropantoate. 5,10-Methylenetetrahydrofolate + 3-Methyl-2-oxobutanoic acid + H2O <=> Tetrahydrofolate + 2-Dehydropantoate (R01226, EC 2.1.2.11). Catalysed by 3-methyl-2-oxobutanoate hydroxymethyltransferase: panB (A1122_08910).
3. 2-Dehydropantoate <=> (R)-Pantoate. (R)-Pantoate + NADP+ <=> 2-Dehydropantoate + NADPH + H+ (R02472, EC 1.1.1.169). Catalysed by 2-dehydropantoate 2-reductase: A1122_10105.
4. New starting compound: L-Aspartate <=> beta-Alanine. L-Aspartate <=> beta-Alanine + CO2 (R00489, EC 4.1.1.11). Catalysed by aspartate 1-decarboxylase: A1122_08890.
5. (R)-Pantoate + beta-Alanine <=> Pantothenate. ATP + (R)-Pantoate + beta-Alanine <=> AMP + Diphosphate + Pantothenate (R02473, EC 6.3.2.1). Catalysed by pantoate--beta-alanine ligase: panC (A1122_08905).

## Leucine biosynthesis, 2-oxoisovalerate => 2-oxoisocaproate (module M00432, complete in this genome)
1. 3-Methyl-2-oxobutanoic acid + Acetyl-CoA <=> alpha-Isopropylmalate. alpha-Isopropylmalate + CoA <=> Acetyl-CoA + 3-Methyl-2-oxobutanoic acid + H2O (R01213, EC 2.3.3.13). Catalysed by 2-isopropylmalate synthase: A1122_02410.
2. alpha-Isopropylmalate <=> (2R,3S)-3-Isopropylmalate. alpha-Isopropylmalate <=> 2-Isopropylmaleate + H2O (R03968, EC 4.2.1.33). Catalysed by 3-isopropylmalate/(R)-2-methylmalate dehydratase large subunit: A1122_02420; 3-isopropylmalate/(R)-2-methylmalate dehydratase small subunit: leuD (A1122_02425). Then: (2R,3S)-3-Isopropylmalate <=> 2-Isopropylmaleate + H2O (R04001, EC 4.2.1.33). Catalysed by 3-isopropylmalate/(R)-2-methylmalate dehydratase large subunit: A1122_02420; 3-isopropylmalate/(R)-2-methylmalate dehydratase small subunit: leuD.
3. (2R,3S)-3-Isopropylmalate => 4-Methyl-2-oxopentanoate. (2R,3S)-3-Isopropylmalate + NAD+ <=> (2S)-2-Isopropyl-3-oxosuccinate + NADH + H+ (R04426, EC 1.1.1.85). Catalysed by 3-isopropylmalate dehydrogenase: A1122_02415. Then: 4-Methyl-2-oxopentanoate + CO2 <=> (2S)-2-Isopropyl-3-oxosuccinate (R01652). Non-enzymatic.

## Aerobactin biosynthesis, lysine => aerobactin (module M00918, complete in this genome)
1. L-Lysine <=> N6-Hydroxy-L-lysine. L-Lysine + Oxygen + NADPH + H+ <=> N6-Hydroxy-L-lysine + NADP+ + H2O (R00448, EC 1.14.13.59). Catalysed by lysine N6-hydroxylase: A1122_00010.
